# Ubiquinone and other terpenoid-quinone biosynthesis - Legionella pneumophila subsp. pneumophila Philadelphia 1 (serogroup 1)
KEGG pathway lpn00130
Organism: Legionella pneumophila subsp. pneumophila Philadelphia 1 (serogroup 1) (Prokaryotes > Bacteria > other Gammaproteobacteria > Legionella)
The steps and any description are KEGG's general ones. This genome's genes are matched to them by orthology.
Class: Metabolism > Metabolism of cofactors and vitamins

Ubiquinone (UQ), also called coenzyme Q, and plastoquinone (PQ) are electron carriers in oxidative phosphorylation and photosynthesis, respectively. The quinoid nucleus of ubiquinone is derived from the shikimate pathway; 4-hydroxybenzoate is directly formed from chorismate in bacteria, while it can be formed from either chorismate or tyrosine in yeast. The following biosynthesis of terpenoid moiety involves reactions of prenylation, decarboxylation, and three hydroxylations alternating with three methylations. The order of these reactions are somewhat different between bacteria and yeast. Phylloquinone (vitamin K1), menaquinone (vitamin K2), and tocopherol (vitamin E) are fat-soluble vitamins. Phylloquinone is a compound present in all photosynthetic plants serving as a cofactor for photosystem I-mediated electron transport. Menaquinone is an obligatory component of the electron-transfer pathway in bacteria.

Ubiquinone biosynthesis, prokaryotes, chorismate (+ polyprenyl-PP) => ubiquinol (module M00117, partly present)
1. Chorismate <=> 4-Hydroxybenzoate. Reaction R01302. No gene is listed for this step.
2. 4-Hydroxybenzoate + all-trans-Polyprenyl diphosphate => 4-Hydroxy-3-polyprenylbenzoate. all-trans-Polyprenyl diphosphate + 4-Hydroxybenzoate <=> 4-Hydroxy-3-polyprenylbenzoate + Diphosphate (R05000, EC 2.5.1.39). Catalysed by 4-hydroxybenzoate polyprenyltransferase: lpg1430.
3. 4-Hydroxy-3-polyprenylbenzoate => 2-Polyprenylphenol. 2-Polyprenylphenol + CO2 <=> 4-Hydroxy-3-polyprenylbenzoate (R04985, EC 4.1.1.98). Catalysed by 4-hydroxy-3-polyprenylbenzoate decarboxylase: yigC (lpg2933); flavin prenyltransferase: lpg2883.
4. 2-Polyprenylphenol => 2-Polyprenyl-6-hydroxyphenol. 2-Polyprenylphenol + NADPH + H+ + Oxygen <=> 2-Polyprenyl-6-hydroxyphenol + NADP+ + H2O (R08768, EC 1.14.13.240). Catalysed by 2-polyprenylphenol 6-hydroxylase: lpg0079.
5. 2-Polyprenyl-6-hydroxyphenol => 2-Polyprenyl-6-methoxyphenol. 2-Polyprenyl-6-hydroxyphenol + S-Adenosyl-L-methionine <=> 2-Polyprenyl-6-methoxyphenol + S-Adenosyl-L-homocysteine (R08769, EC 2.1.1.222). Catalysed by 2-polyprenyl-6-hydroxyphenyl methylase / 3-demethylubiquinone-9 3-methyltransferase: ubiG (lpg1699).
6. 2-Polyprenyl-6-methoxyphenol => 2-Methoxy-6-all-trans-polyprenyl-1,4-benzoquinol. 2-Polyprenyl-6-methoxyphenol + Oxygen <=> 2-Methoxy-6-all-trans-polyprenyl-1,4-benzoquinol + H2O (R12658, EC 1.14.13.-). Catalysed by 2-octaprenyl-6-methoxyphenol hydroxylase: ubiH (lpg0078).
7. 2-Methoxy-6-all-trans-polyprenyl-1,4-benzoquinol => 5-Methoxy-2-methyl-3-(all-trans-polyprenyl)benzene-1,4-diol. S-Adenosyl-L-methionine + 2-Methoxy-6-all-trans-polyprenyl-1,4-benzoquinol <=> S-Adenosyl-L-homocysteine + 5-Methoxy-2-methyl-3-(all-trans-polyprenyl)benzene-1,4-diol (R09737, EC 2.1.1.201). Catalysed by demethylmenaquinone methyltransferase / 2-methoxy-6-polyprenyl-1,4-benzoquinol methylase: lpg2903.
8. 5-Methoxy-2-methyl-3-(all-trans-polyprenyl)benzene-1,4-diol => 3-Demethylubiquinol. 5-Methoxy-2-methyl-3-(all-trans-polyprenyl)benzene-1,4-diol + Reduced acceptor + Oxygen <=> 3-Demethylubiquinol + Acceptor + H2O (R12067, EC 1.14.99.60). Catalysed by 3-demethoxyubiquinol 3-hydroxylase: lpg0028.
9. 3-Demethylubiquinol => Ubiquinol. S-Adenosyl-L-methionine + 3-Demethylubiquinol <=> S-Adenosyl-L-homocysteine + Ubiquinol (R12657, EC 2.1.1.64). Catalysed by 2-polyprenyl-6-hydroxyphenyl methylase / 3-demethylubiquinone-9 3-methyltransferase: ubiG.

Further reactions
* Demethylmenaquinol => Menaquinol. Demethylmenaquinol + S-Adenosyl-L-methionine <=> Menaquinol + S-Adenosyl-L-homocysteine (R09736, EC 2.1.1.163). Catalysed by demethylmenaquinone methyltransferase / 2-methoxy-6-polyprenyl-1,4-benzoquinol methylase: lpg2903.
* Phylloquinone => Phylloquinol. Phylloquinone + NADH + H+ <=> Phylloquinol + NAD+ (R03816, EC 1.6.5.2). Catalysed by NAD(P)H dehydrogenase (quinone): wrbA (lpg0646).
* Links 2-Polyprenyl-3-methyl-6-methoxy-1,4-benzoquinone and 2-Polyprenyl-3-methyl-5-hydroxy-6-methoxy-1,4-benzoquinone. 2-Polyprenyl-3-methyl-6-methoxy-1,4-benzoquinone + Reduced acceptor + Oxygen <=> 2-Polyprenyl-3-methyl-5-hydroxy-6-methoxy-1,4-benzoquinone + Acceptor + H2O (R08775, EC 1.14.13.-). Catalysed by 3-demethoxyubiquinol 3-hydroxylase: lpg0028.
* Menaquinone => Menaquinol. Menaquinone + H+ + NADH <=> Menaquinol + NAD+ (R02964, EC 1.6.5.2). Catalysed by NAD(P)H dehydrogenase (quinone): wrbA.
* 3-(4-Hydroxyphenyl)pyruvate => Homogentisate. 3-(4-Hydroxyphenyl)pyruvate + Oxygen <=> Homogentisate + CO2 (R02521, EC 1.13.11.27). Catalysed by 4-hydroxyphenylpyruvate dioxygenase: hpd (lpg2278).
* 2-Polyprenyl-6-methoxyphenol + Oxygen <=> 2-Polyprenyl-6-methoxy-1,4-benzoquinone + H2O (R08773, EC 1.14.13.-). Catalysed by 2-octaprenyl-6-methoxyphenol hydroxylase: ubiH.
* 2-Polyprenyl-6-methoxy-1,4-benzoquinone + S-Adenosyl-L-methionine <=> 2-Polyprenyl-3-methyl-6-methoxy-1,4-benzoquinone + S-Adenosyl-L-homocysteine (R08774). Catalysed by demethylmenaquinone methyltransferase / 2-methoxy-6-polyprenyl-1,4-benzoquinol methylase: lpg2903.
